One subsystem of 1163739.3 (emmamglass/PATHGENN), a genome-scale metabolic model of Helicobacter pylori Shi417: 19 reactions and 19 genes.
The model file names no subsystems; reactions are grouped by the subsystem or pathway that their identifiers have in BiGG, VMH, KEGG or MetaCyc, so a group may be only a fragment of its pathway.
Gene identifiers with a prefix, such as hhr:HPSH417_04990, appear to be sequence matches in KEGG and can belong to other species.

1. Udp-2,3-Diacylglucosamine Pyrophosphatase, EC 3.6.1.54
   UDP-2,3-bis(3-hydroxytetradecanoyl)glucosamine + H2O -> Lipid X + 2 H+ + UMP  (cytosol)
   Genes: hhr:HPSH417_04990

2. Udp-2,3-Bis(3-Hydroxytetradecanoyl)Glucosamine:2,3-Bis-(3-Hydroxytetradecanoyl)-Alpha-D-Glucosaminyl-1-Phosphate 2,3-Bis(3-Hydroxytetradecanoyl)-Glucosaminyltransferase, EC 2.4.1.182
   UDP-2,3-bis(3-hydroxytetradecanoyl)glucosamine + Lipid X <-> Lipid A disaccharide + UDP  (cytosol)
   Genes: hhr:HPSH417_04230 or bacc:BRDCF_p905

3. Lipid-A 4'-Kinase, EC 2.7.1.130
   ATP + Lipid A disaccharide <-> ADP + H+ + Lipid IV(A)  (cytosol)
   Genes: hhr:HPSH417_01645

4. Cmp-3-Deoxy-D-Manno-Oct-2-Ulosonate:Lipid Iva 3-Deoxy-D-Manno-Oct-2-Ulosonate Transferase, EC 2.4.99.12
   Lipid IV(A) + CMP-KDO <-> KDO-lipid IV(A) + CMP + H+  (cytosol)
   Genes: hhl:Halha_2401 or gdj:Gdia_3122 or hhr:HPSH417_04665

5. Cmp-3-Deoxy-D-Manno-Oct-2-Ulosonate:(Kdo)-Lipid Iva 3-Deoxy-D-Manno-Oct-2-Ulosonate Transferase, EC 2.4.99.13
   CMP-KDO + KDO-lipid IV(A) <-> kdo2-lipid iva + CMP + H+  (cytosol)
   Genes: hhl:Halha_2401 or gdj:Gdia_3122 or hhr:HPSH417_04665

6. LAUROYLACYLTRAN-RXN, EC 2.3.1.-, 2.3.1.241
   kdo2-lipid iva + Dodecanoyl-ACP <-> Lauroyl-KDO2-lipid IV(A) + ACP  (cytosol)
   Genes: hhr:HPSH417_01415

7. (R)-3-Hydroxytetradecanoly-[Acyl-Carrier-Protein]:Udp-N-Acetyl-Glucosamine 3-O-(3-Hydroxytetradecanoyl)Transferase, EC 2.3.1.129
   UDP-N-acetylglucosamine + H+ + HMA <-> UDP-3-O-(beta-hydroxymyristoyl)-N-acetylglucosamine + ACP  (cytosol)
   Genes: hhr:HPSH417_06760

8. LpxC deacetylase, EC 3.5.1.108
   H2O + UDP-3-O-(beta-hydroxymyristoyl)-N-acetylglucosamine <-> Acetate + UDP-3-O-(beta-hydroxymyristoyl)-D-glucosamine  (cytosol)
   Genes: hhq:HPSH169_02160

9. (3R)-3-Hydroxymyristoyl-[Acyl-Carrier Protein]:Udp-3-O-[(3R)-3-Hydroxymyristoyl]-Alpha-D-Glucosamine N-Acetyltransferase, EC 2.3.1.191
   UDP-2,3-bis(3-hydroxytetradecanoyl)glucosamine + ACP <-> UDP-3-O-(beta-hydroxymyristoyl)-D-glucosamine + HMA  (cytosol)
   Genes: hhr:HPSH417_00980

10. 2-Dehydro-3-deoxy-D-octonate-8-phosphate, EC 2.5.1.55, 4.1.2.16
   D-Arabinose5-phosphate + H2O + Phosphoenolpyruvate -> Phosphate + 3-Deoxy-D-manno-octulosonate8-phosphate  (cytosol)
   Genes: hhr:HPSH417_00015

11. 3-Deoxy-Manno-Octulosonate-8-Phosphatase, EC 3.1.3.45
   3-Deoxy-D-manno-octulosonate8-phosphate + H2O -> KDO + Phosphate  (cytosol)
   Genes: era:ERE_05920 or hhq:HPSH169_07865

12. CTP:3-deoxy-D-manno-octulosonate cytidylyltransferase, EC 2.7.7.38
   CTP + KDO -> CMP-KDO + PPi + H+  (cytosol)
   Genes: hhr:HPSH417_01160

13. sedoheptulose 7-phosphate isomerase, EC 5.3.1.28
   Sedoheptulose7-phosphate <-> D-Glycero-D-manno-heptose7-phosphate  (cytosol)
   Genes: hps:HPSH_02525

14. D-glycero-D-manno-heptose 7-phosphate kinase, EC 2.7.1.167
   D-Glycero-D-manno-heptose7-phosphate + ATP <-> D-Glycero-D-manno-heptose1-7-bisphosphate + ADP + H+  (cytosol)
   Genes: hhr:HPSH417_04185

15. D-Glycero-Beta-D-Manno-Heptose 1,7-Bisphosphate 7-Phosphohydrolase, EC 3.1.3.82
   H2O + D-Glycero-D-manno-heptose1-7-bisphosphate <-> Phosphate + D-Glycero-D-manno-heptose1-phosphate  (cytosol)
   Genes: hhr:HPSH417_04195

16. D-glycero-D-manno-hepose 1-phosphate adenyltransferase, EC 2.7.7.70
   D-Glycero-D-manno-heptose1-phosphate + ATP -> ADP-D-glycero-D-manno-heptose + PPi  (cytosol)
   Genes: hhr:HPSH417_04185

17. ADP-D-glycero-D-manno-heptose 6-epimerase, EC 5.1.3.20
   ADP-D-glycero-D-manno-heptose <-> ADP-L-glycero-D-manno-heptose  (cytosol)
   Genes: hhr:HPSH417_04190

18. D-glycero-alpha-D-manno-heptose 7-phosphate aldose-ketose-isomerase, EC 5.3.1.28
   Sedoheptulose7-phosphate <-> (5R)-5-[(1R)-1-hydroxy-2-(phosphonatooxy)ethyl]-alpha-D-lyxopyranose  (cytosol)
   Genes: hps:HPSH_02525

19. D-Glycero-Alpha-D-Manno-Heptose 1,7-Bisphosphate 7-Phosphohydrolase, EC 3.1.3.83
   (5R)-5-[(1R)-1-hydroxy-2-(phosphonatooxy)ethyl]-1-O-phosphonato-alpha-D-lyxopyranose + H2O <-> 1-O-phosphonato-D-glycero-alpha-D-manno-heptopyranose + Phosphate  (cytosol)
   Genes: hhr:HPSH417_04195

Subsystem: Lipopolysaccharide biosynthesis